Aphanizomenon_flos-aquae_NIES-81_net_KBase_model (jackmeersman/ComputationalBiologyResearch): Alanine, aspartate and glutamate metabolism
Organism: an organism or community that the file does not name
17 reactions and 21 genes.
The model file names no subsystems; reactions are grouped by the subsystem or pathway that their identifiers have in BiGG, VMH, KEGG or MetaCyc, so a group may be only a fragment of its pathway.

- H2O + N-Acetyl-L-aspartate <=> Acetate + L-Aspartate in the cytosol_0. N-Acetyl-L-aspartate amidohydrolase (EC 3.5.1.15), encoded by kb|g.215706.CDS.1050.
- H2O + O2 + L-Aspartate => NH3 + H2O2 + Oxaloacetate in the cytosol_0. L-Aspartic acid:oxygen oxidoreductase (deaminating) (EC 1.4.3.16, 1.4.3.2), encoded by kb|g.215706.CDS.5058.
- 2-Oxoglutarate + L-Aspartate <=> L-Glutamate + Oxaloacetate in the cytosol_0. L-Aspartate:2-oxoglutarate aminotransferase (EC 2.6.1.1), encoded by kb|g.215706.CDS.625 or kb|g.215706.CDS.4425 or kb|g.215706.CDS.535.
- L-Glutamine + D-fructose-6-phosphate <=> L-Glutamate + D-Glucosamine phosphate in the cytosol_0. L glutamine D fructose 6 phosphate isomerase deaminating (EC 2.6.1.16), encoded by kb|g.215706.CDS.2019.
- 2 H2O + NAD + 1-Pyrroline-5-carboxylate <=> NADH + L-Glutamate + H+ in the cytosol_0. S 1 pyrroline 5 carboxylate NAD oxidoreductase (EC 1.5.1.12), encoded by kb|g.215706.CDS.5701.
- H2O + NAD + L-Glutamate <=> NADH + NH3 + 2-Oxoglutarate + H+ in the cytosol_0. L-Glutamate:NAD+ oxidoreductase (deaminating) (EC 1.4.1.2, 1.4.1.3, 1.4.1.4), encoded by kb|g.215706.CDS.4003.
- H2O + NADP + L-Glutamate <=> NADPH + NH3 + 2-Oxoglutarate + H+ in the cytosol_0. L-Glutamate:NADP+ oxidoreductase (deaminating) (EC 1.4.1.3, 1.4.1.4), encoded by kb|g.215706.CDS.4003.
- ATP + NH3 + L-Glutamate => ADP + Phosphate + L-Glutamine + H+ in the cytosol_0. L-Glutamate:ammonia ligase (ADP-forming) (EC 6.3.1.2), encoded by kb|g.215706.CDS.4256.
- H2O + ATP + L-Aspartate + L-Glutamine => PPi + AMP + L-Glutamate + 2 H+ + L-Asparagine in the cytosol_0. L-aspartate:L-glutamine amido-ligase (AMP-forming) (EC 6.3.5.4), encoded by kb|g.215706.CDS.2824 or kb|g.215706.CDS.2839 or kb|g.215706.CDS.3231.
- H2O + L-Asparagine => NH3 + L-Aspartate in the cytosol_0. L-Asparagine amidohydrolase (EC 3.5.1.1, 3.5.1.38), encoded by kb|g.215706.CDS.3708.
- ATP + L-Aspartate + Citrulline <=> PPi + AMP + 2 H+ + L-Argininosuccinate in the cytosol_0. L-Citrulline:L-aspartate ligase (AMP-forming) (EC 6.3.4.5), encoded by kb|g.215706.CDS.3035.
- L-Argininosuccinate <=> L-Arginine + Fumarate in the cytosol_0. 2 Nomega L argininosuccinate arginine lyase fumarate forming (EC 4.3.2.1), encoded by kb|g.215706.CDS.1465.
- H2O + L-Glutamine => NH3 + L-Glutamate in the cytosol_0. L-Glutamine amidohydrolase (EC 3.5.1.2, 3.5.1.38, 6.3.5.4), encoded by ((kb|g.215706.CDS.1859)) or ((kb|g.215706.CDS.4412)).
- L-Alanine + Glyoxalate <=> Pyruvate + Glycine in the cytosol_0. L-Alanine:glyoxylate aminotransferase (EC 2.6.1.44), encoded by (kb|g.215706.CDS.498) and (kb|g.215706.CDS.498).
- H2O + NAD + L-Alanine <=> NADH + NH3 + Pyruvate + H+ in the cytosol_0. L-Alanine:NAD+ oxidoreductase (deaminating) (EC 1.4.1.1), encoded by kb|g.215706.CDS.1790.
- H2O + NAD + 4-Oxobutanoate => NADH + Succinate + 2 H+ in the cytosol_0. Succinate-semialdehyde:NAD+ oxidoreductase (EC 1.2.1.16, 1.2.1.24), encoded by kb|g.215706.CDS.4575.
- H2O + 2 ATP + CO2 + NH3 <=> 2 ADP + Phosphate + 3 H+ + Carbamoylphosphate in the cytosol_0. Carbon dioxide ammonia ligase ADP forming carbamate phosphorylating (EC 6.3.4.16, 6.3.4.16-), encoded by kb|g.215706.CDS.1126.

Genes: kb|g.215706.CDS.5058, kb|g.215706.CDS.2824, kb|g.215706.CDS.2839, kb|g.215706.CDS.3231, kb|g.215706.CDS.1465, kb|g.215706.CDS.1050, kb|g.215706.CDS.498, kb|g.215706.CDS.2019, kb|g.215706.CDS.5701, kb|g.215706.CDS.4003, kb|g.215706.CDS.4575, kb|g.215706.CDS.4256, kb|g.215706.CDS.1126, kb|g.215706.CDS.1859, kb|g.215706.CDS.4412, kb|g.215706.CDS.1790, kb|g.215706.CDS.625, kb|g.215706.CDS.4425, kb|g.215706.CDS.535, kb|g.215706.CDS.3035, kb|g.215706.CDS.3708